KBase model GCF_001465295.1: Riboflavin metabolism
Organism: Pseudoalteromonas translucida KMM 520
9 reactions and 8 genes.
The model file names no subsystems; reactions are grouped by the subsystem or pathway that their identifiers have in BiGG, VMH, KEGG or MetaCyc, so a group may be only a fragment of its pathway.

1. D-ribulose 5-phosphate formate-lyase (L-3,4-dihydroxybutan-2-one 4-phosphate-forming), EC 4.1.99.12
   D-Ribulose5-phosphate → Formate + H+ + 3-4-dihydroxy-2-butanone4-phosphate  (cytosol)
   Genes: PTRA_RS02750 and PTRA_RS06595 and PTRA_RS12390

2. 5-amino-6-(D-ribitylamino)uracil butanedionetransferase, EC 2.5.1.78
   4--1-D-Ribitylamino-5-aminouracil + 3-4-dihydroxy-2-butanone4-phosphate ⇌ 2 H2O + Phosphate + H+ + 6-7-Dimethyl-8--1-D-ribityllumazine  (cytosol)
   Genes: PTRA_RS12385

3. 6,7-Dimethyl-8-(1-D-ribityl)lumazine:6,7-dimethyl-8-(1-D-ribityl)lumazine 2,3-butanediyltransferase, EC 2.5.1.9
   H+ + 2 6-7-Dimethyl-8--1-D-ribityllumazine → Riboflavin + 4--1-D-Ribitylamino-5-aminouracil  (cytosol)
   Genes: PTRA_RS09185 and PTRA_RS12395

4. ATP:riboflavin 5'-phosphotransferase, EC 2.7.1.26
   ATP + Riboflavin ⇌ ADP + FMN + H+  (cytosol)
   Genes: PTRA_RS04635

5. ATP:FMN adenylyltransferase, EC 2.7.7.2
   ATP + FMN → PPi + FAD  (cytosol)
   Genes: PTRA_RS04635

6. GTP 7,8-8,9-dihydrolase (diphosphate-forming), EC 3.5.4.25
   3 H2O + GTP → PPi + Formate + 3 H+ + 2,5-Diamino-6-(5'-phosphoribosylamino)-4-pyrimidineone  (cytosol)
   Genes: PTRA_RS12390 and PTRA_RS02750

7. 2,5-Diamino-6-hydroxy-4-(5-phosphoribosylamino)-pyrimidine 2-aminohydrolase, EC 3.5.4.26
   H2O + H+ + 2,5-Diamino-6-(5'-phosphoribosylamino)-4-pyrimidineone → NH3 + 5-Amino-6--5-phosphoribosylaminouracil  (cytosol)
   Genes: PTRA_RS12400

8. 5-amino-6-(5-phosphoribitylamino)uracil:NADP+ 1'-oxidoreductase, EC 1.1.1.193
   NADP + 5-Amino-6--5-phosphoribitylaminouracil ⇌ NADPH + H+ + 5-Amino-6--5-phosphoribosylaminouracil  (cytosol)
   Genes: PTRA_RS12400

9. pyrimidine phosphatase, EC 3.1.3.-, 3.1.3.104
   H2O + 5-Amino-6--5-phosphoribitylaminouracil → Phosphate + 4--1-D-Ribitylamino-5-aminouracil  (cytosol)

Genes: PTRA_RS02750, PTRA_RS06595, PTRA_RS12390, PTRA_RS04635, PTRA_RS12385, PTRA_RS09185, PTRA_RS12395, PTRA_RS12400